Path2Models BMID000000140807: Valine, leucine and isoleucine biosynthesis
Organism: Staphylococcus aureus (strain N315)
24 reactions and 12 genes.
The model assigns no subsystems; reactions are grouped by the KEGG pathway of their KEGG reaction, so a group may be only a fragment of its pathway. Arrows are two-way because the pipeline did not curate directions.

reaction | equation | compartment | EC | gene rule | PMID
MNXR15483_i: R03898 | H2O + citraconate(2-) <-> D-erythro-3-methylmalate(2-) | intracellular | 4.2.1.35 | SA1864 or SA1865 | -
MNXR14719_i: (2R,3S)-3-methylmalate:NAD+ oxidoreductase | NADH(2-) + CO(2) + 2-oxobutanoate <-> D-erythro-3-methylmalate(2-) + NAD(+) | intracellular | 1.1.1.85, 1.1.1.n5 | SA1863 | -
MNXR3132_i: 3-Isopropylmalate:NAD+ oxidoreductase | H(+) + NADH(2-) + (2S)-2-isopropyl-3-oxosuccinate(2-) <-> NAD(+) + (2R,3S)-3-isopropylmalate(2-) | intracellular | 1.1.1.85 | SA1863 | -
MNXR3133_i: 3-Isopropylmalate hydro-lyase | (2R,3S)-3-isopropylmalate(2-) <-> 2-isopropylmaleate(2-) + H2O | intracellular | 4.2.1.33 | SA1864 or SA1865 | -
MNXR3134_i: 2-Isopropylmalate hydro-lyase | (2S)-2-isopropylmalate(2-) <-> 2-isopropylmaleate(2-) + H2O | intracellular | 4.2.1.33 | SA1864 or SA1865 | -
MNXR5732_i: L-leucine:NAD+ oxidoreductase (deaminating) | H(+) + NADH(2-) + NH4(+) + 4-methyl-2-oxopentanoate <-> L-leucine zwitterion + H2O + NAD(+) | intracellular | 1.4.1.9 | SA0512 | -
MNXR31792_i: L-Leucine:2-oxoglutarate aminotransferase | 4-methyl-2-oxopentanoate + L-glutamate <-> L-leucine zwitterion + 2-oxoglutarate | intracellular | 2.6.1.42, 2.6.1.6, 2.6.1.67 | SA0512 | -
MNXR32586_i: L-Valine:2-oxoglutarate aminotransferase | 3-methyl-2-oxobutanoate + L-glutamate <-> L-valine zwitterion + 2-oxoglutarate | intracellular | 2.6.1.42, 2.6.1.6 | SA0512 | -
MNXR31743_i: L-Isoleucine:2-oxoglutarate aminotransferase | 2-oxoglutarate + L-isoleucine zwitterion <-> (S)-3-methyl-2-oxovalerate + L-glutamate | intracellular | 2.6.1.42, 2.6.1.67 | SA0512 | -
MNXR1536_i: (R)-2,3-Dihydroxy-3-methylpentanoate hydro-lyase | H2O + (S)-3-methyl-2-oxovalerate <-> (2R,3R)-2,3-dihydroxy-3-methylpentanoate | intracellular | 4.2.1.9 | SA1858 | -
MNXR15892_i: (R)-2,3-Dihydroxy-3-methylpentanoate:NADP+ oxidoreductase (isomerizing) | H(+) + (R)-3-hydroxy-3-methyl-2-oxopentanoate + NADPH <-> (2R,3R)-2,3-dihydroxy-3-methylpentanoate + NADP(+) | intracellular | 1.1.1.86 | SA1861 | -
MNXR15675_i: (R)-2,3-Dihydroxy-3-methylbutanoate:NADP+ oxidoreductase (isomerizing) | H(+) + 3-hydroxy-3-methyl-2-oxobutanoate + NADPH <-> NADP(+) + 2,3-dihydroxy-3-methylbutanoate | intracellular | 1.1.1.86 | SA1861 | -
MNXR1535_i: 2,3-Dihydroxy-3-methylbutanoate hydro-lyase | 2,3-dihydroxy-3-methylbutanoate <-> H2O + 3-methyl-2-oxobutanoate | intracellular | 4.2.1.9 | SA1858 | -
MNXR3135_i: acetyl-CoA:3-methyl-2-oxobutanoate C-acetyltransferase (thioester-hydrolysing, carboxymethyl-forming) | H2O + acetyl-CoA(4-) + 3-methyl-2-oxobutanoate <-> H(+) + CoA + (2S)-2-isopropylmalate(2-) | intracellular | 2.3.3.13, 4.1.3.12 | SA1862 | -
MNXR5342_i: L-Valine:pyruvate aminotransferase | 3-methyl-2-oxobutanoate + L-alanine zwitterion <-> L-valine zwitterion + pyruvate | intracellular | 2.6.1.66 | SA0512 | -
MNXR385_i: pyruvate:2-oxobutanoate acetaldehydetransferase (decarboxylating) | H(+) + 2-oxobutanoate + pyruvate <-> (S)-2-hydroxy-2-ethyl-3-oxobutanoate + CO(2) | intracellular | 2.2.1.6, 4.1.3.18 | SA1859 or SA1860 or SA2008 | -
MNXR15893_i: (S)-2-Aceto-2-hydroxybutanoate:NADP+ oxidoreductase (isomerizing) | (S)-2-hydroxy-2-ethyl-3-oxobutanoate <-> (R)-3-hydroxy-3-methyl-2-oxopentanoate | intracellular | 1.1.1.86, 5.4.99.3 | SA1861 | -
MNXR392_i: pyruvate:pyruvate acetaldehydetransferase (decarboxylating) | H(+) + 2 pyruvate <-> CO(2) + 2-acetyllactate | intracellular | 2.2.1.6, 4.1.3.18 | SA1859 or SA1860 or SA2008 | -
MNXR6714_i: 2-Acetolactate methylmutase | 3-hydroxy-3-methyl-2-oxobutanoate <-> 2-acetyllactate | intracellular | 1.1.1.86, 5.4.99.3 | SA1861 | -
MNXR3962_i: R01652 | H(+) + (2S)-2-isopropyl-3-oxosuccinate(2-) <-> CO(2) + 4-methyl-2-oxopentanoate | intracellular | 1.1.1.85 | SA1863 | -
MNXR14818_i: L-Valine:NAD+ oxidoreductase(deaminating) | H(+) + NADH(2-) + NH4(+) + 3-methyl-2-oxobutanoate <-> L-valine zwitterion + H2O + NAD(+) | intracellular | 1.4.1.23, 1.4.1.9 | SA0512 | -
MNXR14982_i: L-Isoleucine:NAD+ oxidoreductase(deaminating) | H2O + L-isoleucine zwitterion + NAD(+) <-> H(+) + NADH(2-) + NH4(+) + (S)-3-methyl-2-oxovalerate | intracellular | 1.4.1.9 | SA0512 | -
MNXR5058_i: L-threonine ammonia-lyase (2-oxobutanoate-forming) | NH4(+) + 2-oxobutanoate <-> L-threonine zwitterion | intracellular | 4.3.1.19 | SA1271 or SA1866 | -
MNXR7636_i: (R)-2-Methylmalate hydro-lyase | H2O + citraconate(2-) <-> D-citramalate(2-) | intracellular | 4.2.1.35 | SA1864 or SA1865 | -